Cardiolipin Biosynthesis CL(10:0/17:0/i-19:0/24:0) (SMP0600415)

Organism: Rattus norvegicus
Category: Metabolite Pathway / Metabolic
Propagated by homology from SMP0178554

Summary
Cardiolipin (CL) is an important component of the inner mitochondrial membrane where it constitutes about 20% of the total lipid composition. It is essential for the optimal function of numerous enzymes that are involved in mitochondrial energy metabolism (Wikipedia). Cardiolipin biosynthesis occurs mainly in the mitochondria, but there also exists an alternative synthesis route for CDP-diacylglycerol that takes place in the endoplasmic reticulum. This second route may supplement this pathway. All membrane-localized enzymes are coloured dark green in the image. First, dihydroxyacetone phosphate (or glycerone phosphate) from glycolysis is used by the cytosolic enzyme glycerol-3-phosphate dehydrogenase [NAD(+)] to synthesize sn-glycerol 3-phosphate. Second, the mitochondrial outer membrane enzyme glycerol-3-phosphate acyltransferase esterifies an acyl-group to the sn-1 position of sn-glycerol 3-phosphate to form 1-acyl-sn-glycerol 3-phosphate (lysophosphatidic acid or LPA). Third, the enzyme 1-acyl-sn-glycerol-3-phosphate acyltransferase converts LPA into phosphatidic acid (PA or 1,2-diacyl-sn-glycerol 3-phosphate) by esterifying an acyl-group to the sn-2 position of the glycerol backbone. PA is then transferred to the inner mitochondrial membrane to continue cardiolipin synthesis. Fourth, magnesium-dependent phosphatidate cytidylyltransferase catalyzes the conversion of PA into CDP-diacylglycerol. Fifth, CDP-diacylglycerol--glycerol-3-phosphate 3-phosphatidyltransferase synthesizes phosphatidylglycerophosphate (PGP). Sixth, phosphatidylglycerophosphatase and protein-tyrosine phosphatase dephosphorylates PGP to form phosphatidylglycerol (PG). Last, cardiolipin synthase catalyzes the synthesis of cardiolipin by transferring a phosphatidyl group from a second CDP-diacylglycerol to PG. It requires a divalent metal cation cofactor.

References
PMID 15057822, PMID 22673903, PMID 15489334, PMID 15632090